EMBL GEMs Olsenella profusa F0195: Nucleotide Metabolism
Organism: Olsenella profusa F0195
3 reactions and 3 genes.
The model file names no subsystems; reactions are grouped by the subsystem or pathway that their identifiers have in BiGG, VMH, KEGG or MetaCyc, so a group may be only a fragment of its pathway.

1. Adenylate kinase (Inorganic triphosphate), EC 2.7.4.3
   AMP + Inorganic triphosphate <=> ADP + Diphosphate  (cytosol)
   Genes: WP_021727129.1

2. CTP synthase  NH3, EC 6.3.4.2
   ATP + Ammonium + UTP => ADP + CTP + 2 H+ + Phosphate  (cytosol)
   Genes: WP_021725918.1

3. 5-Methylcytosine aminohydrolase, EC 3.5.4.1
   H+ + H2O + 5-Methylcytosine <=> Ammonium + Thymine  (cytosol)
   Genes: WP_084620998.1